Clostridium hathewayi DSM 13479 (cgj-tang/MAMBO_MCMC_run): Glyoxylate and dicarboxylate metabolism
Organism: Hungatella hathewayi DSM 13479
3 reactions and 6 genes.
The model file names no subsystems; reactions are grouped by the subsystem or pathway that their identifiers have in BiGG, VMH, KEGG or MetaCyc, so a group may be only a fragment of its pathway.

- 4-hydroxy-2-oxoglutarate(2-) ⇌ glyoxylate + pyruvate in the cytosol. 2-dehydro-3-deoxy-phosphogluconate aldolase (EC 4.1.2.14), encoded by ((g.26553.CDS.702 or g.26553.CDS.4003 or g.26553.CDS.2902) and (g.26553.CDS.2902 or g.26553.CDS.4003 or g.26553.CDS.702)) or g.26553.CDS.2902 or g.26553.CDS.4003 or g.26553.CDS.702.
- CO2 + glycolaldehyde → H+ + 3-hydroxypyruvate in the cytosol. Glycoaldehyde:CO2 ligase (EC 4.1.1.40), encoded by g.26553.CDS.3320 or g.26553.CDS.3663.
- 2-Hydroxy-3-oxopropanoate + H+ + NADPH → D-glycerate + NADP+ in the cytosol. tartronate semialdehyde reductase, NADP (EC 1.1.1.60), encoded by g.26553.CDS.743 or g.26553.CDS.743.